AGORA2 Klebsiella pneumoniae 500 1420: Glycine, serine, alanine, and threonine metabolism
Organism: Klebsiella pneumoniae 500 1420
29 reactions and 68 genes.
Reactions are grouped by the subsystem they have in other AGORA2 strains.

1. Aminoacetone:Oxygen Oxidoreductase (Deaminating) (Flavin-Containing), EC 1.4.3.21, 1.4.3.4, 1.4.3.6
   ammonioacetone + H2O + O2 => Hydrogen peroxide + methylglyoxal + Ammonium  (cytoplasm)
   Genes: J052_RS14180

2. aspartate kinase, irreversible
   L-aspartate + ATP => 4-Phospho-L-aspartate + ADP  (cytoplasm)
   Genes: J052_RS25190 or J052_RS26120 or J052_RS22750 or J052_RS26050 or WP_002883014.1

3. aspartate-semialdehyde dehydrogenase, EC 1.2.1.11
   L-Aspartate 4-semialdehyde + NADP+ + phosphate <=> 4-Phospho-L-aspartate + H+ + NADPH  (cytoplasm)
   Genes: WP_004884666.1 or J052_RS12480 or WP_002913227.1 or WP_002920570.1 or J052_RS01620 or WP_002913227.1 or WP_002920570.1 or J052_RS12480 or WP_004884666.1 or J052_RS01620

4. Choline sulfate sulfohydrolase, EC 3.1.6.6
   Choline sulfate + H2O => Choline + H+ + sulfate  (cytoplasm)
   Genes: J052_RS06755

5. choline dehydrogenase, EC 1.1.1.-, 1.1.1.1
   Choline + NAD+ => betaine aldehyde + H+ + NADH  (cytoplasm)
   Genes: J052_RS19195 or WP_004150827.1 or WP_004151164.1 or J052_RS00435 or WP_004151427.1 or J052_RS11225 or J052_RS12065 or WP_002904422.1 or J052_RS13265 or WP_004151585.1 or J052_RS23660 or WP_002886990.1 or WP_002901714.1 or J052_RS10250 or J052_RS01270 or WP_002901258.1

6. betaine-aldehyde dehydrogenase, EC 1.2.1.8
   betaine aldehyde + H2O + NAD+ => glycine betaine + 2 H+ + NADH  (cytoplasm)
   Genes: J052_RS19190

7. betaine-aldehyde dehydrogenase, EC 1.2.1.8
   betaine aldehyde + H2O + NADP+ => glycine betaine + 2 H+ + NADPH  (cytoplasm)
   Genes: J052_RS19190

8. Creatine amidinohydrolase
   creatine + H2O <=> Sarcosine + Urea  (cytoplasm)
   Genes: J052_RS06160

9. homoserine dehydrogenase (NADH), EC 1.1.1.3
   L-homoserine + NAD+ <=> L-Aspartate 4-semialdehyde + H+ + NADH  (cytoplasm)
   Genes: J052_RS22750 or J052_RS26120 or J052_RS26120 or J052_RS22750

10. homoserine dehydrogenase (NADPH), EC 1.1.1.3
   L-homoserine + NADP+ <=> L-Aspartate 4-semialdehyde + H+ + NADPH  (cytoplasm)
   Genes: J052_RS22750 or J052_RS26120 or J052_RS22750 or J052_RS26120

11. homoserine kinase, EC 2.7.1.39
   ATP + L-homoserine => ADP + H+ + O-phosphonato-L-homoserine(2-)  (cytoplasm)
   Genes: J052_RS22745 or WP_002887853.1

12. Threonine Synthase, EC 4.2.3.1
   H2O + O-phosphonato-L-homoserine(2-) => phosphate + L-threonine  (cytoplasm)
   Genes: J052_RS22740 or WP_002887863.1

13. Threonine aldolase
   L-threonine => Acetaldehyde + Glycine  (cytoplasm)
   Genes: WP_002896404.1 or J052_RS17295

14. glycine-cleavage complex, EC 1.4.4.2
   Glycine + H+ + Lipoylprotein => S-Aminomethyldihydrolipoylprotein + CO2  (cytoplasm)
   Genes: J052_RS04305 or WP_002909092.1

15. glycine cleavage complex, EC 2.1.2.10
   S-Aminomethyldihydrolipoylprotein + 5,6,7,8-Tetrahydrofolate => Dihydrolipolprotein + 5,10-Methylenetetrahydrofolate + Ammonium  (cytoplasm)
   Genes: (J052_RS04295 and J052_RS04300) or J052_RS06795 or WP_004152007.1

16. glycine-cleavage complex, EC 1.8.1.4
   Dihydrolipolprotein + NAD+ => H+ + Lipoylprotein + NADH  (cytoplasm)
   Genes: (J052_RS04300 and J052_RS04305) or unknown genes and J052_RS04300) or WP_004151782.1

17. glycine C-acetyltransferase irreversible
   Acetyl-CoA + Glycine => L-2-amino-3-oxobutanoic acid + CoA  (cytoplasm)
   Genes: J052_RS00765

18. L-threonine dehydrogenase, EC 1.1.1.103
   NAD+ + L-threonine => L-2-amino-3-oxobutanoic acid + H+ + NADH  (cytoplasm)
   Genes: WP_002922461.1 or J052_RS00770 or WP_002922461.1 or J052_RS00770

19. L-Threonine Deaminase, EC 4.3.1.19
   L-threonine => 2-Oxobutanoate + Ammonium  (cytoplasm)
   Genes: J052_RS09740 or J052_RS25930

20. O-carbamoyl-L-serine ammonia-lyase (decarboxylating; pyruvate-forming)
   H2O + H+ + O-Carbamoyl-L-serine <=> CO2 + 2 Ammonium + Pyruvate  (cytoplasm)
   Genes: WP_004151445.1 or WP_002915259.1

21. serine-pyruvate aminotransferase, EC 2.6.1.51
   Pyruvate + L-serine <=> L-alanine + 3-hydroxypyruvate  (cytoplasm)
   Genes: J052_RS12535 and J052_RS12535

22. glycerate dehydrogenase, EC 1.1.1.29
   H+ + 3-hydroxypyruvate + NADH <=> D-glycerate + NAD+  (cytoplasm)
   Genes: WP_002901726.1 or WP_002901726.1

23. Glycerate dehydrogenase (NADP), EC 1.1.1.79, 1.1.1.81
   H+ + 3-hydroxypyruvate + NADPH <=> D-glycerate + NADP+  (cytoplasm)
   Genes: WP_002901726.1 or WP_002901726.1

24. 3-Phospho-D-glycerateNAD+ 2-oxidoreductase, EC 1.1.1.95
   3-Phospho-D-glycerate + NAD+ <=> 3-phosphonatooxypyruvate(3-) + H+ + NADH  (cytoplasm)
   Genes: J052_RS21350 or J052_RS06130 or J052_RS18925 or WP_002916493.1 or J052_RS04260

25. Phosphoserine Transaminase, EC 2.6.1.52
   3-phosphonatooxypyruvate(3-) + L-glutamate => 2-Oxoglutarate + O-Phospho-L-serine  (cytoplasm)
   Genes: J052_RS17125

26. Phosphoserine Phosphatase (L-Serine), EC 3.1.3.3
   H2O + O-Phospho-L-serine => phosphate + L-serine  (cytoplasm)
   Genes: J052_RS22830 or J052_RS21190 or WP_002887797.1

27. L-Serine hydro-lyase (adding homocysteine)
   Hydrogen sulfide + L-serine => L-cysteine + H2O  (cytoplasm)
   Genes: WP_004150913.1 or J052_RS03735

28. glycine hydroxymethyltransferase
   L-serine + 5,6,7,8-Tetrahydrofolate => Glycine + H2O + 5,10-Methylenetetrahydrofolate  (cytoplasm)
   Genes: WP_002914027.1 or J052_RS06555 or J052_RS01385

29. d_Serine deaminase, EC 4.3.1.18
   D-serine => Ammonium + Pyruvate  (cytoplasm)
   Genes: J052_RS00125 or WP_002923300.1